Pyruvate metabolism in Saccharomyces cerevisiae S288C
Subsystem of The Consensus Genome-Scale Metabolic Model of Yeast (hongzhonglu/digital_cell_course), a genome-scale metabolic model of Saccharomyces cerevisiae S288C. It holds 13 reactions and 19 genes.

- acetate + ATP + CoA -> acetyl-CoA + AMP + diphosphate in the cytoplasm. acetyl-CoA synthetase (EC 6.2.1.1), encoded by ACS1 [YAL054C] or ACS2 [YLR153C]. PMID 8910545.
- acetate + ATP + CoA -> acetyl-CoA + AMP + diphosphate in the nucleus. acetyl-CoA synthetase nuclear (EC 6.2.1.1), encoded by ACS2 [YLR153C]. PMID 16857587.
- 2-oxoglutarate + acetyl-CoA + H2O -> CoA + H+ + homocitrate in the nucleus. homocitrate synthase (EC 2.3.3.14), encoded by LYS21 [YDL131W] or LYS20 [YDL182W]. MetaNetX ID curated (PR #220)
- acetaldehyde + H2O + NADP(+) -> acetate + 2 H+ + NADPH in the mitochondrion. aldehyde dehydrogenase (acetylaldehyde, NADP) (EC 1.2.1.5), encoded by ALD5 [YER073W] or ALD4 [YOR374W]. PMID 15256563.
- (R)-S-lactoylglutathione + H2O -> (R)-lactate + glutathione + H+ in the cytoplasm. hydroxyacylglutathione hydrolase (EC 3.1.2.6), encoded by GLO2 [YDR272W].
- (R)-lactate + H+ <-> H2O + methylglyoxal in the cytoplasm. (R)-lactate hydro-lyase (EC 4.2.1.130), encoded by HSP31 [YDR533C] or SNO4 [YMR322C] or HSP33 [YOR391C] or HSP32 [YPL280W]. added after new annotation (PR #142)
- H+ + methylglyoxal + NADPH -> (S)-lactaldehyde + NADP(+) in the cytoplasm. L-lactaldehyde:NADP+ 1-oxidoreductase (EC 1.1.1.-, 1.1.1.21, 1.1.1.265, 1.1.1.283), encoded by GRE3 [YHR104W] or GRE2 [YOL151W]. PMID 12722185.
- (S)-lactaldehyde + H2O + NAD -> (S)-lactate + 2 H+ + NADH in the cytoplasm. lactaldehyde dehydrogenase, encoded by GRE2 [YOL151W]. PMID 3908097.
- (S)-malate + NADP(+) -> CO2 + NADPH + pyruvate in the mitochondrion. malic enzyme (NADP) (EC 1.1.1.38), encoded by MAE1 [YKL029C]. PMID 9603875, 15491864, 22851014.
- pyruvate + 2-hydroxyglutarate -> (R)-lactate + 2-oxoglutarate in the mitochondrion. (R)-2-hydroxyglutarate:pyruvate oxidoreductase (EC 1.1.99.40), encoded by DLD2 [YDL178W] or DLD3 [YEL071W].
- 2-oxoglutarate + acetyl-CoA + H2O -> CoA + H+ + homocitrate in the mitochondrion. homocitrate synthase (EC 2.3.3.14), encoded by LYS21 [YDL131W] or LYS20 [YDL182W]. MetaNetX ID curated (PR #220)
- ATP + bicarbonate + pyruvate -> ADP + H+ + oxaloacetate + phosphate in the cytoplasm. pyruvate carboxylase (EC 6.4.1.1), encoded by PYC2 [YBR218C] or PYC1 [YGL062W].
- H+ + oxaloacetate -> CO2 + pyruvate in the cytoplasm. oxaloacetate carboxy-lyase (pyruvate-forming) (EC 4.1.3.17, 4.1.1.3), encoded by YER010C. added after new annotation (PR #142)